Biosynthesis of siderophore group nonribosomal peptides in Corynebacterium pseudotuberculosis 31
Subsystem of Path2Models BMID000000142590, a genome-scale metabolic model of Corynebacterium pseudotuberculosis 31. It holds 1 reaction and 1 gene.
The model assigns no subsystems; reactions are grouped by the KEGG pathway of their KEGG reaction, so a group may be only a fragment of its pathway. Arrows are two-way because the pipeline did not curate directions.

1. chorismate hydroxymutase (MNXR3070_i), EC 5.4.4.2, 5.4.99.6
   chorismate(2-) <=> isochorismate(2-)  (intracellular)
   Genes: Cp31_0911